Cardiolipin Biosynthesis CL(22:5(7Z,10Z,13Z,16Z,19Z)/18:1(9Z)/22:5(7Z,10Z,13Z,16Z,19Z)/18:1(9Z)) (SMP0095560, PW096581)

Organism: Rattus norvegicus
Category: Metabolic

Summary:
Cardiolipin (CL) is an important component of the inner mitochondrial membrane where it constitutes about 20% of the total lipid composition. It is essential for the optimal function of numerous enzymes that are involved in mitochondrial energy metabolism (Wikipedia). Cardiolipin biosynthesis occurs mainly in the mitochondria, but there also exists an alternative synthesis route for CDP-diacylglycerol that takes place in the endoplasmic reticulum. This second route may supplement this pathway. All membrane-localized enzymes are coloured dark green in the image. First, dihydroxyacetone phosphate (or glycerone phosphate) from glycolysis is used by the cytosolic enzyme glycerol-3-phosphate dehydrogenase [NAD(+)] to synthesize sn-glycerol 3-phosphate. Second, the mitochondrial outer membrane enzyme glycerol-3-phosphate acyltransferase esterifies an acyl-group to the sn-1 position of sn-glycerol 3-phosphate to form 1-acyl-sn-glycerol 3-phosphate (lysophosphatidic acid or LPA). Third, the enzyme 1-acyl-sn-glycerol-3-phosphate acyltransferase converts LPA into phosphatidic acid (PA or 1,2-diacyl-sn-glycerol 3-phosphate) by esterifying an acyl-group to the sn-2 position of the glycerol backbone. PA is then transferred to the inner mitochondrial membrane to continue cardiolipin synthesis. Fourth, magnesium-dependent phosphatidate cytidylyltransferase catalyzes the conversion of PA into CDP-diacylglycerol. Fifth, CDP-diacylglycerol--glycerol-3-phosphate 3-phosphatidyltransferase synthesizes phosphatidylglycerophosphate (PGP). Sixth, phosphatidylglycerophosphatase and protein-tyrosine phosphatase dephosphorylates PGP to form phosphatidylglycerol (PG). Last, cardiolipin synthase catalyzes the synthesis of cardiolipin by transferring a phosphatidyl group from a second CDP-diacylglycerol to PG. It requires a divalent metal cation cofactor.

Reactions:
1. NADH + Dihydroxyacetone phosphate + Hydrogen Ion => NAD + Glycerol 3-phosphate; enzyme: Glycerol-3-phosphate dehydrogenase [NAD(+)], cytoplasmic (Gpd1l)
2. Clupanodonoyl-CoA + Glycerol 3-phosphate => Coenzyme A + LPA(22:5(7Z,10Z,13Z,16Z,19Z)/0:0); enzyme: Glycerol-3-phosphate acyltransferase 2, mitochondrial (Gpat2)
3. Oleoyl-CoA + LPA(22:5(7Z,10Z,13Z,16Z,19Z)/0:0) => Coenzyme A + PA(22:5(7Z,10Z,13Z,16Z,19Z)/18:1(9Z)); enzyme: 1-acylglycerol-3-phosphate O-acyltransferase 1
4. Transport: PA(22:5(7Z,10Z,13Z,16Z,19Z)/18:1(9Z)) [Mitochondrial Outer Membrane] => PA(22:5(7Z,10Z,13Z,16Z,19Z)/18:1(9Z)) [Mitochondrial Inner Membrane]
5. PA(22:5(7Z,10Z,13Z,16Z,19Z)/18:1(9Z)) + Cytidine triphosphate => CDP-DG(22:5(7Z,10Z,13Z,16Z,19Z)/18:1(9Z)) + Pyrophosphate; enzyme: Phosphatidate cytidylyltransferase (Cds2); EC 2.7.7.41
6. CDP-DG(22:5(7Z,10Z,13Z,16Z,19Z)/18:1(9Z)) + Glycerol 3-phosphate => Cytidine monophosphate + PGP(22:5(7Z,10Z,13Z,16Z,19Z)/18:1(9Z)); enzyme: CDP-diacylglycerol--glycerol-3-phosphate 3-phosphatidyltransferase (Pgs1); EC 2.7.8.5
7. Water + PGP(22:5(7Z,10Z,13Z,16Z,19Z)/18:1(9Z)) => PG(22:5(7Z,10Z,13Z,16Z,19Z)/18:1(9Z)) + Phosphate; enzyme: Phosphatidylglycerophosphatase and protein-tyrosine phosphatase 1 (Ptpmt1)
8. CDP-DG(22:5(7Z,10Z,13Z,16Z,19Z)/18:1(9Z)) + PG(22:5(7Z,10Z,13Z,16Z,19Z)/18:1(9Z)) => Cytidine monophosphate + CL(22:5(7Z,10Z,13Z,16Z,19Z)/18:1(9Z)/22:5(7Z,10Z,13Z,16Z,19Z)/18:1(9Z)); enzyme: Cardiolipin synthase (CMP-forming) (Crls1)

Linked pathways:
Glycolysis via Dihydroxyacetone phosphate

Proteins:
Phosphatidate cytidylyltransferase (Cds2, G3V8W2); Phosphatidylglycerophosphatase and protein-tyrosine phosphatase 1 (Ptpmt1, G3V7B6); CDP-diacylglycerol--glycerol-3-phosphate 3-phosphatidyltransferase (Pgs1, D4A5W8); Cardiolipin synthase (CMP-forming) (Crls1, Q5U2V5); Glycerol-3-phosphate dehydrogenase [NAD(+)] (Gpd1l, D3ZAP9); Glycerol-3-phosphate acyltransferase 2, mitochondrial (Gpat2, D3ZI76); 1-acylglycerol-3-phosphate O-acyltransferase 1

Metabolites:
CDP-DG(22:5(7Z,10Z,13Z,16Z,19Z)/18:1(9Z)); CL(22:5(7Z,10Z,13Z,16Z,19Z)/18:1(9Z)/22:5(7Z,10Z,13Z,16Z,19Z)/18:1(9Z)); Clupanodonoyl-CoA; Coenzyme A; Cytidine monophosphate; Cytidine triphosphate; Dihydroxyacetone phosphate; Glycerol 3-phosphate; Hydrogen Ion; LPA(22:5(7Z,10Z,13Z,16Z,19Z)/0:0); NAD; NADH; Oleoyl-CoA; PA(22:5(7Z,10Z,13Z,16Z,19Z)/18:1(9Z)); PG(22:5(7Z,10Z,13Z,16Z,19Z)/18:1(9Z)); PGP(22:5(7Z,10Z,13Z,16Z,19Z)/18:1(9Z)); Phosphate; Pyrophosphate; Water